Path2Models BMID000000141327: Ascorbate and aldarate metabolism
Organism: Enterobacter aerogenes (strain ATCC 13048 / DSM 30053 / JCM 1235 / KCTC 2190 / NBRC 13534 / NCIMB 10102 / NCTC 10006)
15 reactions and 30 genes.
The model assigns no subsystems; reactions are grouped by the KEGG pathway of their KEGG reaction, so a group may be only a fragment of its pathway. Arrows are two-way because the pipeline did not curate directions.

1. L-ribulose-5-phosphate 4-epimerase, EC 5.1.3.4
   D-xylulose 5-phosphate(2-) <=> L-ribulose 5-phosphate(2-)  (intracellular)
   Genes: EAE_11085 or EAE_09425 or MetaCyc_GHNA_1925_MONOMER or MetaCyc_GHNA_2261_MONOMER
   KEGG R05850

2. L-ribulose-5-phosphate 3-epimerase, EC 5.-.-.-, 5.1.3.1, 5.1.3.22
   L-xylulose 5-phosphate(2-) <=> L-ribulose 5-phosphate(2-)  (intracellular)
   Genes: EAE_09420 or MetaCyc_GHNA_1924_MONOMER
   KEGG R03244

3. 2,5-dioxopentanoate:NADP+ 5-oxidoreductase, EC 1.2.1.-, 1.2.1.26, 1.2.1.3
   H2O + NADP(+) + 2,5-dioxopentanoate <=> 2 H(+) + 2-oxoglutarate + NADPH  (intracellular)
   Genes: EAE_01340 or MetaCyc_GHNA_2466_MONOMER
   KEGG R00264

4. R07671, EC 2.7.1.69
   ascorbate + Protein N(pi)-phospho-L-histidine <=> Protein histidine + L-ascorbate-6-phosphate  (intracellular)
   Genes: EAE_09400 or EAE_09405 or EAE_09410 or EAE_11475 or EAE_20810 or EAE_20815 or EAE_20820
   KEGG R07671

5. R07677, EC 3.1.1.-
   H2O + L-ascorbate-6-phosphate <=> H(+) + 3-dehydro-L-gulonate 6-phosphate  (intracellular)
   Genes: EAE_09395 or MetaCyc_GHNA_1919_MONOMER
   KEGG R07677

6. 3-dehydro-L-gulonate-6-phosphate carboxy-lyase, EC 4.1.1.85
   H(+) + 3-dehydro-L-gulonate 6-phosphate <=> L-xylulose 5-phosphate(2-) + CO(2)  (intracellular)
   Genes: EAE_09415 or MetaCyc_GHNA_1923_MONOMER
   KEGG R07125

7. R03277, EC 4.1.2.20
   pyruvate + 2-hydroxy-3-oxopropanoate <=> 2-dehydro-3-deoxy-D-glucarate(2-)  (intracellular)
   Genes: EAE_04100
   KEGG R03277

8. D-glucarate hydro-lyase, EC 4.2.1.40
   H2O + 2-dehydro-3-deoxy-D-glucarate(2-) <=> D-glucarate  (intracellular)
   Genes: EAE_01985
   KEGG R08056

9. D-Glucarate hydro-lyase, EC 4.2.1.40
   H2O + 5-dehydro-4-deoxy-D-glucarate(2-) <=> D-glucarate  (intracellular)
   Genes: EAE_01985 or MetaCyc_GHNA_407_MONOMER or MetaCyc_GHNA_408_MONOMER
   KEGG R02752

10. D-Glucuronolactone:NAD+ oxidoreductase, EC 1.2.1.3
   3 H(+) + NADH(2-) + D-glucarate <=> D-glucurono-6,3-lactone + 2 H2O + NAD(+)  (intracellular)
   Genes: EAE_01340
   KEGG R02957

11. UDP-glucose:NAD+ 6-oxidoreductase, EC 1.1.1.22
   H2O + UDP-D-glucose(2-) + 2 NAD(+) <=> 3 H(+) + 2 NADH(2-) + UDP-alpha-D-glucuronate(3-)  (intracellular)
   Genes: EAE_23440 or MetaCyc_GHNA_4754_MONOMER
   KEGG R00286

12. L-galactose:NAD+ 1-oxidoreductase, EC 1.1.1.122, 1.1.1.316
   H(+) + NADH(2-) + L-galactono-1,4-lactone <=> L-galactopyranose + NAD(+)  (intracellular)
   Genes: EAE_12040
   KEGG R07675

13. 5-Dehydro-4-deoxy-D-glucarate tartronate-semialdehyde-lyase, EC 4.1.2.20
   pyruvate + 2-hydroxy-3-oxopropanoate <=> 5-dehydro-4-deoxy-D-glucarate(2-)  (intracellular)
   Genes: EAE_04100 or MetaCyc_GHNA_830_MONOMER
   KEGG R02754

14. galactarate hydro-lyase (5-dehydro-4-deoxy-D-glucarate-forming), EC 4.2.1.42
   H2O + 5-dehydro-4-deoxy-D-glucarate(2-) <=> D-galactarate  (intracellular)
   Genes: EAE_04105 or MetaCyc_GHNA_831_MONOMER
   KEGG R05608

15. L-Gulono-1,4-lactone lactonohydrolase, EC 3.1.1.17, 3.1.1.25
   H2O + L-gulono-1,4-lactone <=> H(+) + L-gulonate  (intracellular)
   Genes: MetaCyc_GHNA_217_MONOMER
   KEGG R02933